iSBO_1134 (pascalaldo/bigg_models_data): Tyrosine, Tryptophan, and Phenylalanine Metabolism
Organism: an organism or community that the file does not name
20 reactions and 21 genes.

1. 3-deoxy-D-arabino-heptulosonate 7-phosphate synthetase, EC 2.5.1.54
   H2O + Phosphoenolpyruvate + D-Erythrose 4-phosphate -> Phosphate + 2-Dehydro-3-deoxy-D-arabino-heptonate 7-phosphate  (cytosol)
   Genes: SBO_2639 or SBO_0609 or SBO_1424

2. 3-dehydroquinate synthase, EC 4.2.3.4
   2-Dehydro-3-deoxy-D-arabino-heptonate 7-phosphate -> 3-Dehydroquinate + Phosphate  (cytosol)
   Genes: SBO_3376

3. 3-dehydroquinate dehydratase, irreversible, EC 4.2.1.10
   3-Dehydroquinate -> 3-Dehydroshikimate + H2O  (cytosol)
   Genes: SBO_1438

4. shikimate dehydrogenase, EC 1.1.1.25, 1.1.1.282
   3-Dehydroshikimate + H+ + NADPH <-> Shikimate + NADP+  (cytosol)
   Genes: SBO_3275

5. shikimate kinase, EC 2.7.1.71
   ATP + Shikimate -> H+ + Shikimate 5-phosphate + ADP  (cytosol)
   Genes: SBO_3377 or SBO_0283

6. 3-phosphoshikimate 1-carboxyvinyltransferase, EC 2.5.1.19
   Shikimate 5-phosphate + Phosphoenolpyruvate <-> Phosphate + 5-O-(1-Carboxyvinyl)-3-phosphoshikimate  (cytosol)
   Genes: SBO_2194

7. chorismate synthase, EC 4.2.3.5
   5-O-(1-Carboxyvinyl)-3-phosphoshikimate -> chorismate + Phosphate  (cytosol)
   Genes: SBO_2366

8. anthranilate synthase, EC 4.1.3.27
   chorismate + L-Glutamine -> H+ + Pyruvate + Anthranilate + L-Glutamate  (cytosol)
   Genes: SBO_1803 and SBO_1802

9. anthranilate phosphoribosyltransferase, EC 2.4.2.18
   Anthranilate + 5-Phospho-alpha-D-ribose 1-diphosphate -> Diphosphate + N-(5-Phospho-D-ribosyl)anthranilate  (cytosol)
   Genes: SBO_1803

10. phosphoribosylanthranilate isomerase (irreversible), EC 5.3.1.24
   N-(5-Phospho-D-ribosyl)anthranilate -> 1-(2-Carboxyphenylamino)-1-deoxy-D-ribulose 5-phosphate  (cytosol)
   Genes: SBO_1804

11. indole-3-glycerol-phosphate synthase, EC 4.1.1.48
   H+ + 1-(2-Carboxyphenylamino)-1-deoxy-D-ribulose 5-phosphate -> CO2 + H2O + C'-(3-Indolyl)-glycerol 3-phosphate  (cytosol)
   Genes: SBO_1804

12. tryptophan synthase (indoleglycerol phosphate), EC 4.2.1.20
   L-Serine + C'-(3-Indolyl)-glycerol 3-phosphate -> H2O + L-Tryptophan + Glyceraldehyde 3-phosphate  (cytosol)
   Genes: SBO_1806 and SBO_1805

13. tryptophan synthase (indoleglycerol phosphate), EC 4.1.2.8, 4.2.1.20
   C'-(3-Indolyl)-glycerol 3-phosphate -> Indole + Glyceraldehyde 3-phosphate  (cytosol)
   Genes: SBO_1806 and SBO_1805

14. tryptophan synthase (indole), EC 4.2.1.122, 4.2.1.20
   Indole + L-Serine -> H2O + L-Tryptophan  (cytosol)
   Genes: SBO_1806 and SBO_1805

15. phenylalanine transaminase, EC 2.6.1.1, 2.6.1.5, 2.6.1.57
   L-Phenylalanine + 2-Oxoglutarate <-> Phenylpyruvate + L-Glutamate  (cytosol)
   Genes: SBO_4063 or SBO_2219 or SBO_3781

16. tyrosine transaminase, EC 2.6.1.1, 2.6.1.5, 2.6.1.57
   L-Tyrosine + 2-Oxoglutarate <-> 3-(4-Hydroxyphenyl)pyruvate + L-Glutamate  (cytosol)
   Genes: SBO_4063 or SBO_2219

17. chorismate mutase, EC 5.4.99.5
   chorismate -> Prephenate  (cytosol)
   Genes: SBO_2637 or SBO_2638

18. prephenate dehydrogenase, EC 1.3.1.12
   Prephenate + NAD+ -> CO2 + NADH + 3-(4-Hydroxyphenyl)pyruvate  (cytosol)
   Genes: SBO_2638

19. prephenate dehydratase, EC 4.2.1.51, 4.2.1.91
   H+ + Prephenate -> CO2 + H2O + Phenylpyruvate  (cytosol)
   Genes: SBO_2637

20. phospho-L-tyrosine phosphatase (periplasmic)
   H2O + Phosphotyrosine -> L-Tyrosine + Phosphate  (periplasm)
   Genes: SBO_4084